One subsystem of AGORA2 Streptococcus pneumoniae GA13455, a genome-scale metabolic model of Streptococcus pneumoniae GA13455, version 2.01: 5 reactions and 5 genes.

1. Hydroxymethylglutaryl CoA synthase, EC 2.3.3.10
   Coenzyme A + proton + Hydroxymethylglutaryl-CoA ⇌ Acetoacetyl-CoA + Acetyl-CoA + Water  (cytosol)
   Genes: SPAR30_RS10965

2. Mevalonate Kinase (ATP) Cytosol
   ATP + (R)-mevalonate → (R)-5-phosphonatomevalonate(3-) + ADP + proton  (cytosol)
   Genes: SPAR30_RS05050

3. Phosphomevalonate Kinase, Cytosol
   (R)-5-phosphonatomevalonate(3-) + ATP → (R)-5-Diphosphomevalonate + ADP  (cytosol)
   Genes: SPAR30_RS05060

4. Diphosphomevalonate Decarboxylase, Cytosol
   (R)-5-Diphosphomevalonate + ATP → ADP + Carbon dioxide + Isopentenyl diphosphate + hydrogenphosphate  (cytosol)
   Genes: SPAR30_RS05055

5. Isopentenyl-Diphosphate D-Isomerase, EC 5.3.3.2
   Isopentenyl diphosphate ⇌ Dimethylallyl diphosphate  (cytosol)
   Genes: SPAR30_RS05065

Subsystem: Squalene and cholesterol synthesis